Glycerophospholipid metabolism in an organism or community that the file does not name
Subsystem of SRR9222373.asm1 (Gibbons-Lab/2021_microbiome_course_data), a genome-scale metabolic model of an organism or community that the file does not name. It holds 65 reactions and 10 genes.
The model file names no subsystems; reactions are grouped by the subsystem or pathway that their identifiers have in BiGG, VMH, KEGG or MetaCyc, so a group may be only a fragment of its pathway.

reaction | equation | compartment | EC | gene rule | PMID
2-acyl-glycerophospho-ethanolamine acyltransferase (n-C18:1) | 2-Acyl-sn-glycero-3-phosphoethanolamine (n-C18:1) + ATP + Octadecenoate (n-C18:1) → AMP + Phosphatidylethanolamine (dioctadec-11-enoyl, n-C18:1) + Diphosphate | cytosol | - | - | -
2-acyl-glycerophospho-glycerol acyltransferase (n-C14:0) | 2-Acyl-sn-glycero-3-phosphoglycerol (n-C14:0) + ATP + Tetradecanoate (n-C14:0) → AMP + Phosphatidylglycerol (ditetradecanoyl, n-C14:0) + Diphosphate | cytosol | - | - | -
2-acyl-glycerophospho-glycerol acyltransferase (n-C16:0) | 2-Acyl-sn-glycero-3-phosphoglycerol (n-C16:0) + ATP + Hexadecanoate (n-C16:0) → AMP + Phosphatidylglycerol (dihexadecanoyl, n-C16:0) + Diphosphate | cytosol | - | - | -
Cardiolipin synthase (n-C16:0) | 2 Phosphatidylglycerol (dihexadecanoyl, n-C16:0) ⇌ Cardiolipin (tetrahexadecanoyl, n-C16:0) + Glycerol | cytosol | - | - | -
CLS | CDP-1,2-dihexadecanoylglycerol + Phosphatidylglycerol (dihexadecanoyl, n-C16:0) ⇌ Cardiolipin (tetrahexadecanoyl, n-C16:0) + CMP + H+ | cytosol | - | - | -
2-acyl-glycerophospho-glycerol acyltransferase (n-C18:0) | 2-Acyl-sn-glycero-3-phosphoglycerol (n-C18:0) + ATP + Octadecanoate (n-C18:0) → AMP + Phosphatidylglycerol (dioctadecanoyl, n-C18:0) + Diphosphate | cytosol | - | - | -
2-acyl-glycerophospho-glycerol acyltransferase (n-C18:1) | 2-Acyl-sn-glycero-3-phosphoglycerol (n-C18:1) + ATP + Octadecenoate (n-C18:1) → AMP + Phosphatidylglycerol (dioctadec-11-enoyl, n-C18:1) + Diphosphate | cytosol | - | - | -
Acyl-(acyl carrier protein):phosphate acyltransferase (C12:0) | Dodecanoyl-ACP (n-C12:0ACP) + H+ + Phosphate → Acyl carrier protein + Dodecanoly-phosphate (n-C12:0) | cytosol | - | k141_47_120 or (k141_47_120 and k141_47_124) | -
Acyl-phosphate:glycerol-3-phosphate acyltransferase (C12:0) | Dodecanoly-phosphate (n-C12:0) + Glycerol 3-phosphate → 1-dodecanoyl-sn-glycerol 3-phosphate + H+ + Phosphate | cytosol | - | k141_47_488 | -
1-tetradecanoyl-sn-glycerol 3-phosphate O-acyltransferase (n-C12:0) | 1-dodecanoyl-sn-glycerol 3-phosphate + Dodecanoyl-ACP (n-C12:0ACP) → Acyl carrier protein + 1,2-didodecanoyl-sn-glycerol 3-phosphate | cytosol | 2.3.1.51 | k141_47_482 | -
CDP-diacylglycerol synthetase (n-C12:0) | CTP + H+ + 1,2-didodecanoyl-sn-glycerol 3-phosphate → CDP-1,2-didodecanoylglycerol + Diphosphate | cytosol | 2.7.7.41 | k141_47_397 or k141_47_412 | -
Phosphatidylglycerol synthase (n-C12:0) | CDP-1,2-didodecanoylglycerol + Glycerol 3-phosphate → CMP + H+ + Phosphatidylglycerophosphate (didodecanoyl, n-C12:0) | cytosol | 2.7.8.5 | - | -
Phosphatidylglycerol phosphate phosphatase (n-C14:0) | H2O + Phosphatidylglycerophosphate (didodecanoyl, n-C12:0) → Phosphatidylglycerol (didodecanoyl, n-C12:0) + Phosphate | cytosol | 3.1.3.27 | - | -
Phosphatidylserine syntase (n-C12:0) | CDP-1,2-didodecanoylglycerol + L-Serine → CMP + H+ + Phosphatidylserine (didodecanoyl, n-C12:0) | cytosol | 2.7.8.8 | k141_47_498 | -
Phosphatidylserine decarboxylase (n-C12:0) | H+ + Phosphatidylserine (didodecanoyl, n-C12:0) → CO2 + Phosphatidylethanolamine (didodecanoyl, n-C12:0) | cytosol | 4.1.1.65 | k141_47_497 | -
Acyl-(acyl carrier protein):phosphate acyltransferase (C14:1) | H+ + Phosphate + Cis-tetradec-7-enoyl-[acyl-carrier protein] (n-C14:1) → Acyl carrier protein + Tetradecanoyl-phosphate (n-C14:1) | cytosol | - | k141_47_120 or (k141_47_120 and k141_47_124) | -
Acyl-phosphate:glycerol-3-phosphate acyltransferase (C14:1) | Glycerol 3-phosphate + Tetradecanoyl-phosphate (n-C14:1) → 1-tetradec-7-enoyl-sn-glycerol 3-phosphate + H+ + Phosphate | cytosol | - | k141_47_488 | -
1-tetradec-7-enoyl-sn-glycerol 3-phosphate O-acyltransferase (n-C14:1) | 1-tetradec-7-enoyl-sn-glycerol 3-phosphate + Cis-tetradec-7-enoyl-[acyl-carrier protein] (n-C14:1) → Acyl carrier protein + 1,2-ditetradec-7-enoyl-sn-glycerol 3-phosphate | cytosol | 2.3.1.51 | k141_47_482 | -
CDP-diacylglycerol synthetase (n-C14:1) | CTP + H+ + 1,2-ditetradec-7-enoyl-sn-glycerol 3-phosphate → CDP-1,2-ditetradec-7-enoylglycerol + Diphosphate | cytosol | 2.7.7.41 | k141_47_397 | -
Phosphatidylglycerol synthase (n-C14:1) | CDP-1,2-ditetradec-7-enoylglycerol + Glycerol 3-phosphate → CMP + H+ + Phosphatidylglycerophosphate (ditetradec-7-enoyl, n-C14:1) | cytosol | - | - | -
Phosphatidylglycerol phosphate phosphatase (n-C14:1) | H2O + Phosphatidylglycerophosphate (ditetradec-7-enoyl, n-C14:1) → Phosphatidylglycerol (ditetradec-7-enoyl, n-C14:1) + Phosphate | cytosol | - | - | -
Phosphatidylserine syntase (n-C14:1) | CDP-1,2-ditetradec-7-enoylglycerol + L-Serine → CMP + H+ + Phosphatidylserine (ditetradec-7-enoyl, n-C14:1) | cytosol | - | k141_47_498 | -
Phosphatidylserine decarboxylase (n-C14:1) | H+ + Phosphatidylserine (ditetradec-7-enoyl, n-C14:1) → CO2 + Phosphatidylethanolamine (ditetradec-7-enoyl, n-C14:1) | cytosol | - | k141_47_497 | -
Acyl-(acyl carrier protein):phosphate acyltransferase (C16:1) | H+ + Cis-hexadec-9-enoyl-[acyl-carrier protein] (n-C16:1) + Phosphate → Acyl carrier protein + Hexadecanoyl-phosphate (n-C16:1) | cytosol | - | k141_47_120 or (k141_47_120 and k141_47_124) | -
Acyl-phosphate:glycerol-3-phosphate acyltransferase (C16:1) | Glycerol 3-phosphate + Hexadecanoyl-phosphate (n-C16:1) → 1-hexadec-9-enoyl-sn-glycerol 3-phosphate + H+ + Phosphate | cytosol | - | k141_47_488 | -
1-hexadec-7-enoyl-sn-glycerol 3-phosphate O-acyltransferase (n-C16:1) | 1-hexadec-9-enoyl-sn-glycerol 3-phosphate + Cis-hexadec-9-enoyl-[acyl-carrier protein] (n-C16:1) → Acyl carrier protein + 1,2-dihexadec-9-enoyl-sn-glycerol 3-phosphate | cytosol | 2.3.1.51 | k141_47_482 | -
CDP-diacylglycerol synthetase (n-C16:1) | CTP + H+ + 1,2-dihexadec-9-enoyl-sn-glycerol 3-phosphate → CDP-1,2-dihexadec-9-enoylglycerol + Diphosphate | cytosol | 2.7.7.41 | k141_47_397 or k141_47_412 | -
Phosphatidylglycerol synthase (n-C16:1) | CDP-1,2-dihexadec-9-enoylglycerol + Glycerol 3-phosphate → CMP + H+ + Phosphatidylglycerophosphate (dihexadec-9-enoyl, n-C16:1) | cytosol | 2.7.8.5 | - | -
Phosphatidylglycerol phosphate phosphatase (n-C16:1) | H2O + Phosphatidylglycerophosphate (dihexadec-9-enoyl, n-C16:1) → Phosphatidylglycerol (dihexadec-9-enoyl, n-C16:1) + Phosphate | cytosol | 3.1.3.27 | - | -
Phosphatidylserine syntase (n-C16:1) | CDP-1,2-dihexadec-9-enoylglycerol + L-Serine → CMP + H+ + Phosphatidylserine (dihexadec-9-enoyl, n-C16:1) | cytosol | 2.7.8.8 | k141_47_498 | -
Phosphatidylserine decarboxylase (n-C16:1) | H+ + Phosphatidylserine (dihexadec-9-enoyl, n-C16:1) → CO2 + Phosphatidylethanolamine (dihexadec-9enoyl, n-C16:1) | cytosol | 4.1.1.65 | k141_47_497 | -
Glycerol 3 phosphate dehydrogenase  NAD | Dihydroxyacetone phosphate + H+ + Nicotinamide adenine dinucleotide - reduced ⇌ Glycerol 3-phosphate + Nicotinamide adenine dinucleotide | cytosol | 1.1.1.8, 1.1.1.94 | k141_52_183 | -
Glycerol-3-phosphate acyltransferase (C12:0) | Dodecanoyl-ACP (n-C12:0ACP) + Glycerol 3-phosphate → 1-dodecanoyl-sn-glycerol 3-phosphate + Acyl carrier protein | cytosol | 2.3.1.15 | k141_47_120 or k141_47_124 | -
Glycerol-3-phosphate acyltransferase (C14:1) | Glycerol 3-phosphate + Cis-tetradec-7-enoyl-[acyl-carrier protein] (n-C14:1) → 1-tetradec-7-enoyl-sn-glycerol 3-phosphate + Acyl carrier protein | cytosol | 2.3.1.15 | k141_47_124 | -
Glycerol-3-phosphate acyltransferase (C16:1) | Glycerol 3-phosphate + Cis-hexadec-9-enoyl-[acyl-carrier protein] (n-C16:1) → 1-hexadec-9-enoyl-sn-glycerol 3-phosphate + Acyl carrier protein | cytosol | 2.3.1.15 | k141_47_120 or k141_47_124 | -
Phosphatidylglycerol synthase (n-C16:0) | CDP-1,2-dihexadecanoylglycerol + Glycerol 3-phosphate → CMP + H+ + Phosphatidylglycerophosphate (dihexadecanoyl, n-C16:0) | cytosol | 2.7.8.5 | - | -
Phosphatidylglycerol phosphate phosphatase (n-C16:0) | H2O + Phosphatidylglycerophosphate (dihexadecanoyl, n-C16:0) → Phosphatidylglycerol (dihexadecanoyl, n-C16:0) + Phosphate | cytosol | 3.1.3.27 | k141_52_51 | -
Lysophospholipase L2 (2-acylglycerophosphoethanolamine, n-C12:0) | 2-Acyl-sn-glycero-3-phosphoethanolamine (n-C12:0) + H2O → Dodecanoate (n-C12:0) + Sn-Glycero-3-phosphoethanolamine + H+ | cytosol | - | - | -
Glycerophosphodiester phosphodiesterase (Glycerophosphoethanolamine) | Sn-Glycero-3-phosphoethanolamine + H2O → Ethanolamine + Glycerol 3-phosphate + H+ | cytosol | 3.1.4.2, 3.1.4.46 | - | -
Lysophospholipase L2 (2-acylglycerophosphoethanolamine, n-C14:1) | 2-Acyl-sn-glycero-3-phosphoethanolamine (n-C14:1) + H2O → Sn-Glycero-3-phosphoethanolamine + H+ + Tetradecenoate (n-C14:1) | cytosol | - | - | -
Phosphatidylglycerol phosphate phosphatase (periplasm, n-C14:0) | H2O + Phosphatidylglycerophosphate (didodecanoyl, n-C12:0) → Phosphatidylglycerol (didodecanoyl, n-C12:0) + Phosphate | periplasm | 3.1.3.27 | - | -
Cardiolipin synthase (periplasmic, n-C12:0) | 2 Phosphatidylglycerol (didodecanoyl, n-C12:0) ⇌ Cardiolipin (tetradodecanoyl, n-C12:0) + Glycerol | periplasm | - | - | -
Cardiolipin hydrolase (periplasm, n-C12:0) | Cardiolipin (tetradodecanoyl, n-C12:0) + H2O → H+ + 1,2-didodecanoyl-sn-glycerol 3-phosphate + Phosphatidylglycerol (didodecanoyl, n-C12:0) | periplasm | - | - | -
Phospholipase A2 (phosphatidate, n-C12:0) (periplasm) | H2O + 1,2-didodecanoyl-sn-glycerol 3-phosphate → 1-dodecanoyl-sn-glycerol 3-phosphate + Dodecanoate (n-C12:0) + H+ | periplasm | 3.1.1.4 | - | -
Lysophospholipase L1 (2-acylglycerophosphotidate, n-C12:0) (periplasm) | 1-dodecanoyl-sn-glycerol 3-phosphate + H2O → Dodecanoate (n-C12:0) + Glycerol 3-phosphate + H+ | periplasm | 3.1.1.5 | - | -
Cardiolipin synthase (periplasmic, n-C14:1) | 2 Phosphatidylglycerol (ditetradec-7-enoyl, n-C14:1) ⇌ Cardiolipin (tetratetradec-7-enoyl, n-C14:1) + Glycerol | periplasm | - | - | -
Cardiolipin hydrolase (periplasm, n-C14:1) | Cardiolipin (tetratetradec-7-enoyl, n-C14:1) + H2O → H+ + 1,2-ditetradec-7-enoyl-sn-glycerol 3-phosphate + Phosphatidylglycerol (ditetradec-7-enoyl, n-C14:1) | periplasm | - | - | -
Phospholipase A2 (phosphatidate, n-C14:1) (periplasm) | H2O + 1,2-ditetradec-7-enoyl-sn-glycerol 3-phosphate → 1-tetradec-7-enoyl-sn-glycerol 3-phosphate + H+ + Tetradecenoate (n-C14:1) | periplasm | 3.1.1.4 | - | -
Lysophospholipase L1 (2-acylglycerophosphotidate, n-C14:1) (periplasm) | 1-tetradec-7-enoyl-sn-glycerol 3-phosphate + H2O → Glycerol 3-phosphate + H+ + Tetradecenoate (n-C14:1) | periplasm | 3.1.1.5 | - | -
Cardiolipin synthase (periplasmic, n-C16:1) | 2 Phosphatidylglycerol (dihexadec-9-enoyl, n-C16:1) ⇌ Cardiolipin (tetrahexadec-9-enoyl, n-C16:1) + Glycerol | periplasm | - | - | -
Cardiolipin hydrolase (periplasm, n-C16:1) | Cardiolipin (tetrahexadec-9-enoyl, n-C16:1) + H2O → H+ + 1,2-dihexadec-9-enoyl-sn-glycerol 3-phosphate + Phosphatidylglycerol (dihexadec-9-enoyl, n-C16:1) | periplasm | - | - | -
Phospholipase A2 (phosphatidate, n-C16:1) (periplasm) | H2O + 1,2-dihexadec-9-enoyl-sn-glycerol 3-phosphate → 1-hexadec-9-enoyl-sn-glycerol 3-phosphate + H+ + Hexadecenoate (n-C16:1) | periplasm | - | - | -
Lysophospholipase L1 (2-acylglycerophosphotidate, n-C16:1) (periplasm) | 1-hexadec-9-enoyl-sn-glycerol 3-phosphate + H2O → Glycerol 3-phosphate + H+ + Hexadecenoate (n-C16:1) | periplasm | - | - | -
Phosphatidylglycerol phosphate phosphatase (periplasm, n-C14:1) | H2O + Phosphatidylglycerophosphate (ditetradec-7-enoyl, n-C14:1) → Phosphatidylglycerol (ditetradec-7-enoyl, n-C14:1) + Phosphate | periplasm | - | - | -
Phosphatidylglycerol phosphate phosphatase (periplasm, n-C16:0) | H2O + Phosphatidylglycerophosphate (dihexadecanoyl, n-C16:0) → Phosphatidylglycerol (dihexadecanoyl, n-C16:0) + Phosphate | periplasm | 3.1.3.27 | - | -
Phospholipase A1 (phosphatidylglycerol, n-C16:0) (periplasm) | H2O + Phosphatidylglycerol (dihexadecanoyl, n-C16:0) → 2-Acyl-sn-glycero-3-phosphoglycerol (n-C16:0) + H+ + Hexadecanoate (n-C16:0) | periplasm | - | - | -
Phosphatidylglycerol phosphate phosphatase (periplasm, n-C16:1) | H2O + Phosphatidylglycerophosphate (dihexadec-9-enoyl, n-C16:1) → Phosphatidylglycerol (dihexadec-9-enoyl, n-C16:1) + Phosphate | periplasm | 3.1.3.27 | - | -
Phospholipase A1 (phosphatidylethanolamine, n-C12:0) (periplasm) | H2O + Phosphatidylethanolamine (didodecanoyl, n-C12:0) → 2-Acyl-sn-glycero-3-phosphoethanolamine (n-C12:0) + Dodecanoate (n-C12:0) + H+ | periplasm | - | - | -
Phospholipase A1 (phosphatidylethanolamine, n-C14:1) (periplasm) | H2O + Phosphatidylethanolamine (ditetradec-7-enoyl, n-C14:1) → 2-Acyl-sn-glycero-3-phosphoethanolamine (n-C14:1) + H+ + Tetradecenoate (n-C14:1) | periplasm | - | - | -
Phospholipase A1 (phosphatidylethanolamine, n-C18:1) (periplasm) | H2O + Phosphatidylethanolamine (dioctadec-11-enoyl, n-C18:1) → 2-Acyl-sn-glycero-3-phosphoethanolamine (n-C18:1) + H+ + Octadecenoate (n-C18:1) | periplasm | - | - | -
Phospholipase A1 (phosphatidylglycerol, n-C14:0) (periplasm) | H2O + Phosphatidylglycerol (ditetradecanoyl, n-C14:0) → 2-Acyl-sn-glycero-3-phosphoglycerol (n-C14:0) + H+ + Tetradecanoate (n-C14:0) | periplasm | - | - | -
Phospholipase A1 (phosphatidylglycerol, n-C18:0) (periplasm) | H2O + Phosphatidylglycerol (dioctadecanoyl, n-C18:0) → 2-Acyl-sn-glycero-3-phosphoglycerol (n-C18:0) + H+ + Octadecanoate (n-C18:0) | periplasm | - | - | -
Phospholipase A1 (phosphatidylglycerol, n-C18:1) (periplasm) | H2O + Phosphatidylglycerol (dioctadec-11-enoyl, n-C18:1) → 2-Acyl-sn-glycero-3-phosphoglycerol (n-C18:1) + H+ + Octadecenoate (n-C18:1) | periplasm | - | - | -
Phospholipase A2 (phosphatidylethanolamine, n-C16:1) (periplasm) | H2O + Phosphatidylethanolamine (dihexadec-9enoyl, n-C16:1) → 1-Acyl-sn-glycero-3-phosphoethanolamine (n-C16:1) + H+ + Hexadecenoate (n-C16:1) | periplasm | - | - | -
Lysophospholipase L1 (2-acylglycerophosphoethanolamine, n-C16:1) (periplasm) | 1-Acyl-sn-glycero-3-phosphoethanolamine (n-C16:1) + H2O → Sn-Glycero-3-phosphoethanolamine + H+ + Hexadecenoate (n-C16:1) | periplasm | - | - | -